output (mishakula-group/BioEMMA_article): methylerythritol phosphate pathway II
Organism: an organism or community that the file does not name
14 reactions and 10 genes.

- CTP + 2-C-methyl-D-erythritol4-phosphate ⇌ PPi + 4--cytidine5-diphospho-2-C-methyl-D-erythritol in the cytosol. CTP: 2-C-Methyl-D-erythritol 4-phosphate cytidylyltransferase (EC 2.7.7.60), encoded by BJKHBEAE_00799.
- ATP + 4--cytidine5-diphospho-2-C-methyl-D-erythritol → H+ + ADP + 2-phospho-4--cytidine5-diphospho-2-C-methyl-D-erythritol in the cytosol. ATP:4-(Cytidine 5'-diphospho)-2-C-methyl-D-erythritol 2-phosphotransferase (EC 2.7.1.148), encoded by BJKHBEAE_01480.
- 2-phospho-4--cytidine5-diphospho-2-C-methyl-D-erythritol → CMP + 2-C-methyl-D-erythritol2-4-cyclodiphosphate in the cytosol. 2-Phospho-4-(cytidine 5'-diphospho)-2-C-methyl-D-erythritol CMP-lyase (cyclizing) (EC 4.6.1.12), encoded by BJKHBEAE_00798.
- 2-C-methyl-D-erythritol2-4-cyclodiphosphate + Protein dithiol → H2O + 1-Hydroxy-2-methyl-2-butenyl 4-diphosphate + Protein disulfide in the cytosol. (E)-4-hydroxy-3-methylbut-2-en-1-yl-diphosphate:protein-disulfide (EC 1.17.7.1), encoded by BJKHBEAE_01189.
- H+ + NADPH + 1-Hydroxy-2-methyl-2-butenyl 4-diphosphate → H2O + NADP + Isopentenyldiphosphate in the cytosol. isopentenyl-diphosphate:NAD(P)+ oxidoreductase (EC 1.17.7.4), encoded by BJKHBEAE_01523.
- Isopentenyldiphosphate ⇌ DMAPP in the cytosol. Isopentenyl-diphosphate delta3-delta2-isomerase (EC 5.3.3.2), encoded by BJKHBEAE_02351.
- H2O + NAD + DMAPP → H+ + NADH + 1-Hydroxy-2-methyl-2-butenyl 4-diphosphate in the cytosol. 1-hydroxy-2-methyl-2-(E)-butenyl 4-diphosphate reductase (dmpp) (EC 1.17.7.4), encoded by BJKHBEAE_01523.
- H+ + NADPH + 1-Hydroxy-2-methyl-2-butenyl 4-diphosphate → H2O + NADP + DMAPP in the cytosol. dimethyallyl diphosphate:NADP+ oxidoreductase (EC 1.17.7.4), encoded by BJKHBEAE_01523.
- H+ + NADH + 1-Hydroxy-2-methyl-2-butenyl 4-diphosphate → H2O + NAD + Isopentenyldiphosphate in the cytosol. isopentenyl-diphosphate:NAD+ oxidoreductase (EC 1.17.7.4), encoded by BJKHBEAE_01523.
- 2 H+ + 2-C-methyl-D-erythritol2-4-cyclodiphosphate + 2 Reducedferredoxin → H2O + 1-Hydroxy-2-methyl-2-butenyl 4-diphosphate + 2 Oxidizedferredoxin in the cytosol. (E)-4-hydroxy-3-methylbut-2-enyl-diphosphate synthase (EC 1.17.7.3), encoded by BJKHBEAE_01189.
- H+ + Pyruvate + Glyceraldehyde3-phosphate → CO2 + 1-deoxy-D-xylulose5-phosphate in the cytosol. 1-Deoxy-D-xylulose-5-phosphate pyruvate-lyase (carboxylating) (EC 2.2.1.7), encoded by BJKHBEAE_02486.
- NADP + 2-C-methyl-D-erythritol4-phosphate ⇌ H+ + NADPH + 1-deoxy-D-xylulose5-phosphate in the cytosol. 1-Deoxy-D-xylulose-5-phosphate isomeroreductase (EC 1.1.1.267), encoded by BJKHBEAE_01663.
- Acetyl-CoA + dTDP-4-amino-4,6-dideoxy-D-galactose → H+ + CoA + dTDP-4-acetamido-4,6-dideoxy-D-galactose in the cytosol. dTDP-4-amino-4,6-dideoxy-D-glucose acetyltransferase (EC 2.3.1.39), encoded by BJKHBEAE_00798 or BJKHBEAE_01365 or BJKHBEAE_03065.
- Isopentenyl phosphate ⇌ DMAP in the cytosol. Isopentenyl phosphate isomerase (EC 5.3.3.2), encoded by BJKHBEAE_02351.